Pentose and glucuronate interconversions in Lacticaseibacillus paracasei subsp. paracasei Lpp43
Subsystem of Lactobacillus paracasei subsp. paracasei Lpp43 (Tjmoutinho/Lactobacillus), a genome-scale metabolic model of Lacticaseibacillus paracasei subsp. paracasei Lpp43. It holds 9 reactions and 12 genes.
The model file names no subsystems; reactions are grouped by the subsystem or pathway that their identifiers have in BiGG, VMH, KEGG or MetaCyc, so a group may be only a fragment of its pathway.

- L-ribulose-5-phosphate <-> D-Xylulose5-phosphate in the cytosol. L-ribulose-5-phosphate 4-epimerase (EC 5.1.3.4), encoded by 1256212_._3_._peg_._742.
- ATP + D-Lyxulose <-> ADP + H+ + D-Xylulose5-phosphate in the cytosol. ATP:D-xylulose 5-phosphotransferase (EC 2.7.1.17), encoded by 1256212_._3_._peg_._325 or 1256212_._3_._peg_._772.
- ATP + D-Ribulose <-> ADP + H+ + D-Ribulose5-phosphate in the cytosol. ATP:D-ribulose 5-phosphotransferase (EC 2.7.1.16, 2.7.1.47), encoded by 1256212_._3_._peg_._397.
- Xylose <-> D-Lyxulose in the cytosol. D-xylose aldose-ketose-isomerase (EC 5.3.1.5), encoded by 1256212_._3_._peg_._1078.
- UTP + Glucose-1-phosphate <-> PPi + UDP-glucose in the cytosol. UTP:alpha-D-glucose-1-phosphate uridylyltransferase (EC 2.7.7.9), encoded by 1256212_._3_._peg_._2226.
- L-ribulose-5-phosphate <-> L-Xylulose 5-phosphate in the cytosol. L-ribulose-5-phosphate 3-epimerase (EC 5.-.-.-, 5.1.3.1, 5.1.3.22), encoded by 1256212_._3_._peg_._206 or 1256212_._3_._peg_._970.
- NADP + L-Lyxitol <-> NADPH + H+ + L-Arabinose in the cytosol. L-Arabitol:NADP+ 1-oxidoreductase (EC 1.1.1.21), encoded by 1256212_._3_._peg_._438.
- L-Arabinose <-> L-Ribulose in the cytosol. L-Arabinose aldose-ketose-isomerase (EC 5.3.1.4), encoded by 1256212_._3_._peg_._1523.
- L-Xylulose 1-phosphate <-> Glycerone-phosphate + Glycolaldehyde in the cytosol. L-xylulose 1-phosphate glycolaldehyde-lyase (glycerone-phosphate-forming) (EC 4.1.2.19), encoded by 1256212_._3_._peg_._490 or 1256212_._3_._peg_._762.

Genes: 1256212_._3_._peg_._325, 1256212_._3_._peg_._772, 1256212_._3_._peg_._742, 1256212_._3_._peg_._397, 1256212_._3_._peg_._1523, 1256212_._3_._peg_._1078, 1256212_._3_._peg_._2226, 1256212_._3_._peg_._206, 1256212_._3_._peg_._970, 1256212_._3_._peg_._438, 1256212_._3_._peg_._490, 1256212_._3_._peg_._762